One subsystem of 1946334.0 (lanl/friendlyNets), a genome-scale metabolic model of Chthonomonas sp. UBA2387: 3 reactions and 1 gene.
The model file names no subsystems; reactions are grouped by the subsystem or pathway that their identifiers have in BiGG, VMH, KEGG or MetaCyc, so a group may be only a fragment of its pathway.

reaction | equation | compartment | EC | gene rule | PMID
GTP 7,8-8,9-dihydrolase | H2O + GTP → Formate + H+ + 7,8-Dihydroneopterin 3'-triphosphate | cytosol | 3.5.4.16 | MBL8047296.1 | -
1,4-dihydroxy-2-naphthoate octaprenyltransferase | 1-4-Dihydroxy-2-naphthoate + Farnesylfarnesylgeraniol → CO2 + PPi + 2-Demethylmenaquinol 8 | cytosol | 2.5.1.74 | - | -
5-demethylubiquinone-8 methyltransferase | S-Adenosyl-L-methionine + 2-Octaprenyl-3-methyl-5-hydroxy-6-methoxy-1,4-benzoquinone → S-Adenosyl-homocysteine + H+ + Ubiquinol-8 | cytosol | 2.1.1.64 | - | -

Subsystem: superpathway of chorismate metabolism